Phenylalanine, tyrosine and tryptophan biosynthesis in Bifidobacterium dentium
Subsystem of 1689.18 (emmamglass/PATHGENN), a genome-scale metabolic model of Bifidobacterium dentium. It holds 16 reactions and 23 genes.
The model file names no subsystems; reactions are grouped by the subsystem or pathway that their identifiers have in BiGG, VMH, KEGG or MetaCyc, so a group may be only a fragment of its pathway.
The model names genes by KEGG entries, such as bdn:BBDE_1138. These are probably homologs, not this organism's own genes.

- Indoleglycerol phosphate <=> Glyceraldehyde3-phosphate + indol in the cytosol. (1S,2R)-1-C-(Indol-3-Yl)Glycerol 3-Phosphate D-Glyceraldehyde-3-Phosphate-Lyase (EC 4.1.2.8, 4.2.1.20), encoded by bdn:BBDE_1138 or bde:BDP_1191.
- L-Serine + indol => L-Tryptophan + H2O in the cytosol. L-Serine hydro-lyase (adding indoleglycerol-phosphate) (EC 4.2.1.122, 4.2.1.20), encoded by bdn:BBDE_1138 or bde:BDP_1191.
- Pretyrosine + H+ => H2O + CO2 + L-Phenylalanine in the cytosol. L-Arogenate hydro-lyase (decarboxylating) (EC 4.2.1.51, 4.2.1.91), encoded by bbay:A4V04_08065 or ipo:Ilyop_1568 or azt:TSH58p_03920 or bde:BDP_1499 or svc:STVA_04140 or vbr:A6E01_16510 or ddn:DND132_2219 or vsa:VSAL_I1534.
- Shikimate + ATP <=> 3-phosphoshikimate + ADP + H+ in the cytosol. ATP:shikimate 3-phosphotransferase (EC 2.7.1.71), encoded by bdn:BBDE_0983.
- Phosphoenolpyruvate + 3-phosphoshikimate => 5-O--1-Carboxyvinyl-3-phosphoshikimate + Phosphate in the cytosol. 3-Phosphoshikimate 1-Carboxyvinyltransferase (EC 2.5.1.19), encoded by bde:BDP_0996.
- 5-O--1-Carboxyvinyl-3-phosphoshikimate => Phosphate + Chorismate in the cytosol. Chorismate Synthase (EC 4.2.3.5), encoded by bde:BDP_1025.
- Chorismate => Prephenate in the cytosol. Chorismate Mutase (EC 5.4.99.5), encoded by bde:BDP_1979 or bde:BDP_1499.
- Prephenate + H+ => H2O + CO2 + Phenylpyruvate in the cytosol. Prephenate Dehydratase (EC 4.2.1.51, 4.2.1.91), encoded by bbay:A4V04_08065 or ipo:Ilyop_1568 or azt:TSH58p_03920 or bde:BDP_1499 or svc:STVA_04140 or vbr:A6E01_16510 or ddn:DND132_2219 or vsa:VSAL_I1534.
- NAD + Prephenate => NADH + CO2 + p-hydroxyphenylpyruvate in the cytosol. Prephenate Dehydrogenase (EC 1.3.1.12), encoded by bde:BDP_1498.
- L-Glutamine + Chorismate => Pyruvate + L-Glutamate + H+ + Anthranilate in the cytosol. ANS (EC 4.1.3.27), encoded by bdn:BBDE_1139 or bba:Bd0234.
- Anthranilate + PRPP => N-5-phosphoribosyl-anthranilate + PPi + H+ in the cytosol. ANPRT (EC 2.4.2.18), encoded by daa:AKL17_1428 or bdn:BBDE_1350.
- NH3 + Chorismate => H2O + Pyruvate + H+ + Anthranilate in the cytosol. Chorismate Pyruvate-Lyase (Amino-Accepting; Anthranilate-Forming) (EC 4.1.3.27), encoded by bdn:BBDE_1139 or bba:Bd0234.
- H2O + Phosphoenolpyruvate + D-Erythrose4-phosphate => Phosphate + DAHP in the cytosol. Dahpsyn-Rxn.N (EC 2.5.1.54, 4.1.2.15), encoded by bdn:BBDE_0363 or bdn:BBDE_0364.
- DAHP => Phosphate + 5-Dehydroquinate in the cytosol. 3-Dehydroquinate-Synthase-Rxn.D (EC 4.2.3.4), encoded by bdn:BBDE_0983.
- 5-Dehydroquinate <=> 3-Dehydroshikimate + H2O in the cytosol. 3-DEHYDROQUINATE-DEHYDRATASE-RXN (EC 4.2.1.10), encoded by bde:BDP_1027.
- NADP + Shikimate <=> NADPH + H+ + 3-Dehydroshikimate in the cytosol. Shikimate 5-Dehydrogenase (EC 1.1.1.25, 1.1.1.282), encoded by bde:BDP_1133.

Genes: bdn:BBDE_1138, bde:BDP_1191, bbay:A4V04_08065, ipo:Ilyop_1568, azt:TSH58p_03920, bde:BDP_1499, svc:STVA_04140, vbr:A6E01_16510, ddn:DND132_2219, vsa:VSAL_I1534, bde:BDP_1027, bde:BDP_1979, bdn:BBDE_0983, bdn:BBDE_0363, bdn:BBDE_0364, bde:BDP_1498, daa:AKL17_1428, bdn:BBDE_1350, bde:BDP_0996, bdn:BBDE_1139, bba:Bd0234, bde:BDP_1133, bde:BDP_1025